Amino acids and related molecules in Elusimicrobium minutum Pei191
Subsystem of EMBL GEMs Elusimicrobium minutum Pei191, a genome-scale metabolic model of Elusimicrobium minutum Pei191. It holds 6 reactions and 2 genes.
The model file names no subsystems; reactions are grouped by the subsystem or pathway that their identifiers have in BiGG, VMH, KEGG or MetaCyc, so a group may be only a fragment of its pathway.

- 2,3-diketo-5-methylthio-1-phosphopentane <-> H+ + 2 hydroxy 3 keto 5 methylthiopentenyl 1 phosphate in the cytosol. 2 3 diketo 5 methylthiopentyl 1 phosphate enolase (EC 3.1.3.77, 5.3.2.5), no gene assigned.
- H2O + 2 hydroxy 3 keto 5 methylthiopentenyl 1 phosphate -> H+ + Phosphate + 1 2 dihydroxy 3 keto 5 methylthiopentene in the cytosol. 2 hydroxy 3 keto 5 methylthiopentenyl 1 phosphate phophatase, no gene assigned.
- L-Glutamine + 5-[(5-phospho-1-deoxyribulos-1-ylamino)methylideneamino]-1-(5-phosphoribosyl)imidazole-4-carboxamide -> 5-Amino-1-(5-Phospho-D-ribosyl)imidazole-4-carboxamide + D-erythro-1-(Imidazol-4-yl)glycerol 3-phosphate + L-Glutamate + 2 H+ in the cytosol. Imidazole glycerol 3 phosphate synthase (EC 2.4.2.-, 4.1.3.-, 4.3.2.), encoded by WP_012415659.1.
- L-Aspartate + 2-keto-4-methylthiobutyrate -> L-Methionine + Oxaloacetate in the cytosol. 2 keto 4 methylthiobutyrate transamination, no gene assigned.
- Hydrogen peroxide + L-Methionine -> H2O + L methionine R oxide in the cytosol. L methionine R oxide  H2O2, encoded by WP_012415549.1.
- Reduced thioredoxin + L methionine R oxide -> H2O + L-Methionine + Oxidized thioredoxin in the cytosol. L methionine R oxide reductase  trdrd, encoded by WP_012415549.1.